A KEGG organism pathway
Organism: Mucilaginibacter sp. 21P (Prokaryotes > Bacteria > Bacteroidota > Mucilaginibacter)
The steps and any description are KEGG's general ones. This genome's genes are matched to them by orthology.
Only part of this genome's gene assignments is listed here.

[Reactions]
- 3-Hydroxy-L-kynurenine => 3-Hydroxyanthranilate. 3-Hydroxy-L-kynurenine + H2O <=> 3-Hydroxyanthranilate + L-Alanine (R02668, EC 3.7.1.3). Catalysed by kynureninase: kynU (INP83_15090).
- 3-Hydroxyanthranilate => Cinnavalininate. 2 3-Hydroxyanthranilate + 4 Oxygen <=> Cinnavalininate + 2 Superoxide + 2 Hydrogen peroxide + 2 H+ (R02670, EC 1.11.1.21). Catalysed by catalase-peroxidase: katG (INP83_10310).
- L-Formylkynurenine => Formylanthranilate. L-Formylkynurenine + H2O <=> Formylanthranilate + L-Alanine (R03936, EC 3.7.1.3). Catalysed by kynureninase: kynU.
- L-Kynurenine => Anthranilate. L-Kynurenine + H2O <=> Anthranilate + L-Alanine (R00987, EC 3.7.1.3). Catalysed by kynureninase: kynU.
- 2-Oxoadipate => Glutaryl-CoA. 2-Oxoadipate + CoA + NAD+ <=> Glutaryl-CoA + CO2 + NADH + H+ (R01933, EC 1.2.1.-). Catalysed by dihydrolipoyl dehydrogenase: lpdA (INP83_08225), lpdA (INP83_17035).
- Acetoacetyl-CoA => Acetyl-CoA. 2 Acetyl-CoA <=> CoA + Acetoacetyl-CoA (R00238, EC 2.3.1.9). Catalysed by acetyl-CoA C-acetyltransferase: INP83_16885.

Name of this pathway: Tryptophan metabolism - Mucilaginibacter sp. 21P
KEGG pathway mug00380
Class: Metabolism > Amino acid metabolism
